Pathway: Tetracycline biosynthesis - Streptomyces sp. 71268
KEGG pathway strz00253
Organism: Streptomyces sp. 71268 (Prokaryotes > Bacteria > Actinomycetota > Streptomyces)
Projected from a reference pathway through KEGG orthologs, so not all of it need apply to this organism.
Only part of this genome's gene assignments is listed here.
Class: Metabolism > Metabolism of terpenoids and polyketides

Genes:
  OYE22_22945: flavin reductase family protein [K21297; EC 1.5.1.36]
